Riboflavin metabolism - Streptococcus anginosus C238
KEGG pathway sanc00740
Organism: Streptococcus anginosus C238 (Prokaryotes > Bacteria > Bacilli > Streptococcus)
Derived from the reference map by orthology, which does not show that the pathway is active here.
Class: Metabolism > Metabolism of cofactors and vitamins

[Reactions]
* 5-Amino-6-(5'-phospho-D-ribitylamino)uracil => 5-Amino-6-(1-D-ribitylamino)uracil. 5-Amino-6-(5'-phospho-D-ribitylamino)uracil + H2O <=> 5-Amino-6-(1-D-ribitylamino)uracil + Orthophosphate (R07280, EC 3.1.3.104). Catalysed by 5-amino-6-(5-phospho-D-ribitylamino)uracil phosphatase: SANR_0317.
* Riboflavin => FMN. ATP + Riboflavin <=> ADP + FMN (R00549, EC 2.7.1.26). Catalysed by riboflavin kinase / FMN adenylyltransferase: ribF (SANR_0844).
* FMN => FAD. ATP + FMN <=> Diphosphate + FAD (R00161, EC 2.7.7.2). Catalysed by riboflavin kinase / FMN adenylyltransferase: ribF.
* Dimethylallyl diphosphate => Dimethylallyl phosphate. Dimethylallyl diphosphate + H2O <=> Dimethylallyl phosphate + Orthophosphate (R12896, EC 3.6.1.-). Catalysed by ADP-ribose diphosphatase: SANR_0532.
